One subsystem of NT5051 (franciscozorrilla/melanie_screen_GEMs), a genome-scale metabolic model of an organism or community that the file does not name: 23 reactions and 24 genes.
The model file names no subsystems; reactions are grouped by the subsystem or pathway that their identifiers have in BiGG, VMH, KEGG or MetaCyc, so a group may be only a fragment of its pathway.

reaction | equation | compartment | EC | gene rule | PMID
Adenylosuccinate synthase | L-Aspartate + GTP + IMP => N6-(1,2-Dicarboxyethyl)-AMP + GDP + 2 H+ + Phosphate | cytosol | 6.3.4.4 | NZ_JAHOKL010000012_1_65 | -
Adenylsuccinate lyase | N6-(1,2-Dicarboxyethyl)-AMP <=> AMP + Fumarate | cytosol | 4.3.2.2 | NZ_JAHOKL010000014_1_43 | -
Adenylosuccinate lyase | (S)-2-[5-Amino-1-(5-phospho-D-ribosyl)imidazole-4-carboxamido]succinate <=> 5-Amino-1-(5-Phospho-D-ribosyl)imidazole-4-carboxamide + Fumarate | cytosol | 4.3.2.2 | NZ_JAHOKL010000014_1_43 | -
Phosphoribosylaminoimidazolecarboxamide formyltransferase | 10-Formyltetrahydrofolate + 5-Amino-1-(5-Phospho-D-ribosyl)imidazole-4-carboxamide <=> 5-Formamido-1-(5-phospho-D-ribosyl)imidazole-4-carboxamide + 5,6,7,8-Tetrahydrofolate | cytosol | 2.1.2.3 | NZ_JAHOKL010000005_1_75 or NZ_JAHOKL010000008_1_54 | -
IMP cyclohydrolase | H2O + IMP <=> 5-Formamido-1-(5-phospho-D-ribosyl)imidazole-4-carboxamide | cytosol | 3.5.4.10 | NZ_JAHOKL010000005_1_75 or NZ_JAHOKL010000008_1_54 | -
Phosphoribosylglycinamide formyltransferase | 10-Formyltetrahydrofolate + N1-(5-Phospho-D-ribosyl)glycinamide <=> N2-Formyl-N1-(5-phospho-D-ribosyl)glycinamide + H+ + 5,6,7,8-Tetrahydrofolate | cytosol | 2.1.2.2 | NZ_JAHOKL010000002_1_337 or NZ_JAHOKL010000016_1_56 | -
Phosphoribosylformylglycinamidine synthase | ATP + N2-Formyl-N1-(5-phospho-D-ribosyl)glycinamide + L-Glutamine + H2O => ADP + 2-(Formamido)-N1-(5-phospho-D-ribosyl)acetamidine + L-Glutamate + H+ + Phosphate | cytosol | 6.3.5.3 | NZ_JAHOKL010000012_1_35 | -
Phosphoribosylaminoimidazole synthase | ATP + 2-(Formamido)-N1-(5-phospho-D-ribosyl)acetamidine => ADP + 5-amino-1-(5-phospho-D-ribosyl)imidazole + 2 H+ + Phosphate | cytosol | 6.3.3.1 | NZ_JAHOKL010000009_1_37 | -
Aspartate carbamoyltransferase | L-Aspartate + Carbamoyl phosphate => N-Carbamoyl-L-aspartate + H+ + Phosphate | cytosol | 2.1.3.2 | NZ_JAHOKL010000010_1_21 or NZ_JAHOKL010000016_1_26 or (NZ_JAHOKL010000010_1_20 and NZ_JAHOKL010000010_1_21) | -
Dihydroorotase | (S)-Dihydroorotate + H2O <=> N-Carbamoyl-L-aspartate + H+ | cytosol | 3.5.2.3 | NZ_JAHOKL010000004_1_239 or NZ_JAHOKL010000016_1_26 | -
CTP synthase (glutamine) | ATP + L-Glutamine + H2O + UTP => ADP + CTP + L-Glutamate + 2 H+ + Phosphate | cytosol | 6.3.4.2 | NZ_JAHOKL010000007_1_148 | -
Dihydroorotic acid (menaquinone-8) | (S)-Dihydroorotate + Menaquinone 8 => Menaquinol 8 + Orotate | cytosol | - | NZ_JAHOKL010000013_1_21 and NZ_JAHOKL010000013_1_22 | -
Orotate phosphoribosyltransferase | Orotidine 5'-phosphate + Diphosphate <=> Orotate + 5-Phospho-alpha-D-ribose 1-diphosphate | cytosol | 2.4.2.10 | NZ_JAHOKL010000002_1_140 | -
Glutamine phosphoribosyldiphosphate amidotransferase | L-Glutamine + H2O + 5-Phospho-alpha-D-ribose 1-diphosphate => L-Glutamate + Diphosphate + 5-Phospho-beta-D-ribosylamine | cytosol | 2.4.2.14 | NZ_JAHOKL010000001_1_269 or NZ_JAHOKL010000016_1_24 | -
Phosphoribosylglycinamide synthase | ATP + Glycine + 5-Phospho-beta-D-ribosylamine <=> ADP + N1-(5-Phospho-D-ribosyl)glycinamide + H+ + Phosphate | cytosol | 6.3.4.13 | NZ_JAHOKL010000003_1_243 | -
GAR transformylase-T | ATP + Formate + N1-(5-Phospho-D-ribosyl)glycinamide => ADP + N2-Formyl-N1-(5-phospho-D-ribosyl)glycinamide + H+ + Phosphate | cytosol | 2.1.2.- | NZ_JAHOKL010000016_1_56 | -
Dihydoorotic acid dehydrogenase  irreversible | (S)-Dihydroorotate + O2 => Hydrogen peroxide + Orotate | cytosol | 1.3.99.11 | NZ_JAHOKL010000013_1_21 | -
IMP dehydrogenase | H2O + IMP + NAD+ => H+ + NADH + Xanthosine 5'-phosphate | cytosol | 1.1.1.205 | NZ_JAHOKL010000014_1_54 | -
GMP synthase | ATP + Ammonium + Xanthosine 5'-phosphate => AMP + GMP + 2 H+ + Diphosphate | cytosol | 6.3.5.2 | NZ_JAHOKL010000018_1_14 | -
Guanylate kinase  GMPdATP | DATP + GMP <=> DADP + GDP | cytosol | 2.7.4.8 | NZ_JAHOKL010000005_1_220 | -
GMP synthase | ATP + L-Glutamine + H2O + Xanthosine 5'-phosphate => AMP + L-Glutamate + GMP + 2 H+ + Diphosphate | cytosol | 6.3.5.2 | NZ_JAHOKL010000018_1_14 | -
Orotidine-5'-phosphate decarboxylase | H+ + Orotidine 5'-phosphate => CO2 + UMP | cytosol | 4.1.1.23 | NZ_JAHOKL010000009_1_41 | -
Phosphoribosylaminoimidazolesuccinocarboxamide synthase | 5-amino-1-(5-phospho-D-ribosyl)imidazole-4-carboxylate + L-Aspartate + ATP => (S)-2-[5-Amino-1-(5-phospho-D-ribosyl)imidazole-4-carboxamido]succinate + ADP + H+ + Phosphate | cytosol | 6.3.2.6 | NZ_JAHOKL010000009_1_31 | -

Genes: NZ_JAHOKL010000014_1_43, NZ_JAHOKL010000012_1_65, NZ_JAHOKL010000005_1_75, NZ_JAHOKL010000008_1_54, NZ_JAHOKL010000010_1_21, NZ_JAHOKL010000016_1_26, NZ_JAHOKL010000010_1_20, NZ_JAHOKL010000007_1_148, NZ_JAHOKL010000013_1_21, NZ_JAHOKL010000013_1_22, NZ_JAHOKL010000004_1_239, NZ_JAHOKL010000002_1_337, NZ_JAHOKL010000016_1_56, NZ_JAHOKL010000005_1_220, NZ_JAHOKL010000001_1_269, NZ_JAHOKL010000016_1_24, NZ_JAHOKL010000018_1_14, NZ_JAHOKL010000014_1_54, NZ_JAHOKL010000009_1_41, NZ_JAHOKL010000002_1_140, NZ_JAHOKL010000003_1_243, NZ_JAHOKL010000009_1_37, NZ_JAHOKL010000009_1_31, NZ_JAHOKL010000012_1_35

Subsystem: Purine and Pyrimidine Biosynthesis